One subsystem of EMBL GEMs Pseudoflavonifractor capillosus ATCC 29799, a genome-scale metabolic model of Pseudoflavonifractor capillosus ATCC 29799: 3 reactions and 2 genes.
The model file names no subsystems; reactions are grouped by the subsystem or pathway that their identifiers have in BiGG, VMH, KEGG or MetaCyc, so a group may be only a fragment of its pathway.

reaction | equation | compartment | EC | gene rule | PMID
DCMP deaminase | DCMP + H+ + H2O <-> DUMP + Ammonium | cytosol | 3.5.4.12 | WP_040647236.1 | -
ITP:cytidine 5'-phosphotransferase | Cytidine + ITP -> CMP + H+ + IDP | cytosol | 2.7.1.48 | WP_006571587.1 | -
Uridine kinase (ITP:Uridine) | ITP + Uridine -> H+ + IDP + UMP | cytosol | 2.7.1.48 | WP_006571587.1 | -

Genes: WP_040647236.1, WP_006571587.1

Subsystem: Pyrimidine metabolism